One subsystem of blankName (saracardoso/Metabolic_Models), a genome-scale metabolic model of Homo sapiens: 104 reactions and 138 genes.

reaction | equation | compartment | EC | gene rule | PMID
MAR03998 | ADP + H2O → AMP + H+ + Pi | cytosol | 3.6.1.5, 3.6.1.6 | ENTPD2 or ENTPD1 or ENTPD3 or CANT1 or ENTPD5 or ENTPD8 or ENTPD4 or ENTPD6 | 11278936 Closed in the default model.
MAR04000 | ATP → cAMP + PPi | cytosol | 4.6.1.1, 4.6.1.2 | (GUCY1B1 and GUCY1A1) or GUCY2C or ADCY2 or GUCY2F or ADCY7 or ADCY4 or GUCY2D or ADCY3 or ADCY10 or GUCY1A2 or ADCY8 or NPR2 or ADCY9 or ADCY1 or NPR1 or ADCY5 or ADCY6 | 10966920, 15659711
MAR04014 | cAMP + H2O → AMP + H+ | cytosol | 3.1.4.17 | PDE4A or PDE8A or PDE6C or PDE4C or PDE10A or PDE8B or PDE4D or PDE1A or PDE1B or PDE11A or PDE6A or PDE6B or IL18BP or PDE5A or PDE6H or PDE3B or PDE1C or PDE6D or PDE9A or PDE7B or PDE3A or PDE4B or PDE6G or PDE2A or PDE7A | 10441464, 11368177, 14604994, 17324123, 3007144 Closed in the default model.
MAR04002 | 2 ADP ⇌ AMP + ATP | cytosol | 2.7.4.3 | AK2 or AK6 or AK1 or AK7 or AK3 or AK5 or AK9 or AK4 or AK8 or TAF9 | 16798851, 1969292, 211388, 6182143, 6244157
MAR04004 | 2 ADP → AMP + ATP | mitochondria | 2.7.4.3 | AK2 or AK6 or AK1 or AK7 or AK3 or AK5 or AK9 or AK4 or AK8 or TAF9 | 16798851, 1969292, 211388, 6182143, 6244157 Closed in the default model.
MAR04010 | AMP + H2O → adenosine + Pi | cytosol | 3.1.3.5 | ACP3 or NT5C2 or NT5C1A or NT5C3A or NT5C or NT5E or NT5C3B or RBAK or NT5C1B or NT5M or NT5C1B-RDH14 | 1550832 Closed in the default model.
MAR04012 | adenosine + ATP → ADP + AMP + H+ | cytosol | 2.7.1.20, 2.7.1.74 | ADK or DCK | 132087, 3030413, 6315069
MAR04481 | adenosine + H2O → inosine + NH3 | cytosol | 3.5.4.4 | ADA2 or ADA | 15016824 Closed in the default model.
MAR04574 | inosine + Pi ⇌ hypoxanthine + ribose-1-phosphate | cytosol | 2.4.2.1 | PNP | 2301, 37803
MAR04418 | IMP + PPi ⇌ hypoxanthine + PRPP | cytosol | 2.4.2.8 | HPRT1 | 16861950
MAR04519 | H2O + hypoxanthine + NAD+ → H+ + NADH + xanthine | cytosol | 1.17.1.4 | XDH | 2713424, 8248161 Closed in the default model.
MAR04646 | H2O + NAD+ + xanthine → H+ + NADH + urate | cytosol | 1.17.1.4 | XDH | 11246119, 12632927
MAR06602 | H2O2 + urate → alloxan + 2 H+ + urea | cytosol | 1.11.1.7 | PRDX6 or EPX or PXDN or PXDNL or LPO | 10600166 Closed in the default model.
MAR06605 | H2O + urate radical ⇌ hydroxide + urate | cytosol | - | - | 8325534
MAR06606 | ascorbate + urate radical ⇌ monodehydroascorbate + urate | cytosol | - | - | 8325534
MAR06611 | H2O + O2 + urate ⇌ 5-hydroxyisourate + H2O2 | cytosol | 1.7.3.3 | - | -
MAR06610 | 5-hydroxyisourate + H2O → allantoin + CO2 | cytosol | - | - | 8248161, 11342423
RE2591C | urate → H+ + urate radical | cytosol | 2.5.1.18 | - | 8325534 Closed in the default model.
MAR06607 | H2O + urate radical → hydroxyl radical + urate | cytosol | - | - | - Closed in the default model.
MAR04649 | H2O + O2 + xanthine → H2O2 + urate | cytosol | 1.17.3.2 | XDH | 16087479, 1643670, 16756494, 18600557, 8343533 Closed in the default model.
MAR04664 | PRPP + xanthine → PPi + xanthosine-5-phosphate | cytosol | 2.4.2.22 | HPRT1 | -
MAR04046 | ATP + glutamine + H2O + xanthosine-5-phosphate → AMP + glutamate + GMP + 2 H+ + PPi | cytosol | 6.3.5.2 | GMPS | 3436958, 6260205, 8089153 Closed in the default model.
MAR04020 | ADP + GDP ⇌ ATP + GMP | cytosol | 2.7.4.8 | GUK1 | 8663313
MAR04419 | GMP + H+ + NADPH → IMP + NADP+ + NH3 | cytosol | 1.7.1.7 | GMPR2 or GMPR | 12009299, 12669231 Closed in the default model.
MAR04040 | H2O + IMP + NAD+ → H+ + NADH + xanthosine-5-phosphate | cytosol | 1.1.1.205 | IMPDH1 or IMPDH2 | 4371273 Closed in the default model.
MAR04453 | ATP + NH3 + xanthosine-5-phosphate → AMP + GMP + H+ + PPi | cytosol | 6.3.4.1 | GMPS | 6260205, 6698284, 7559506, 7706277, 8089153
MAR04449 | GMP + H2O → guanosine + Pi | cytosol | 3.1.3.5 | ACP3 or NT5C2 or NT5C1A or NT5C3A or NT5C or NT5E or NT5C3B or RBAK or NT5C1B or NT5M or NT5C1B-RDH14 | 10899995 Closed in the default model.
MAR04651 | guanosine + Pi → guanine + ribose-1-phosphate | cytosol | 2.4.2.15, 2.4.2.1 | PNP | 2301, 37803 Closed in the default model.
MAR04452 | GMP + PPi ⇌ guanine + PRPP | cytosol | 2.4.2.8 | HPRT1 | 15178494, 17081813, 7402756
MAR04518 | guanine + H2O → NH3 + xanthine | cytosol | 3.5.4.3 | GDA | 10348987, 14342518, 16742482, 4821397, 4822729, 950009 Closed in the default model.
MAR04603 | 2-deoxy-D-ribose-1-phosphate + guanine → deoxyguanosine + Pi | cytosol | 2.4.2.1, 2.4.2.4 | TYMP or PNP | 2301, 37803 Closed in the default model.
MAR04600 | ATP + deoxyguanosine → ADP + dGMP + H+ | cytosol | 2.7.1.113 | DGUOK | 15748706
MAR04602 | dGMP + H2O → deoxyguanosine + Pi | cytosol | 3.1.3.5 | ACP3 or NT5C2 or NT5C1A or NT5C3A or NT5C or NT5E or NT5C3B or RBAK or NT5C1B or NT5M or NT5C1B-RDH14 | 11690631, 17405878, 6284244, 7999131
MAR05353 | ADP + dGDP ⇌ ATP + dGMP | cytosol | 2.7.4.8 | GUK1 | 164875, 211390, 3024975, 4307347, 5552394
MAR04085 | AMP + PPi ⇌ adenine + PRPP | cytosol | 2.4.2.7 | APRT | 6778226, 692402
MAR04695 | 2-deoxy-D-ribose-1-phosphate + adenine ⇌ deoxyadenosine + Pi | cytosol | 2.4.2.1, 2.4.2.4 | TYMP or PNP | 2301, 37803
MAR04694 | deoxyadenosine + H2O → deoxyinosine + NH3 | cytosol | 3.5.4.4 | ADA2 or ADA | 12381379, 4625871, 9388 Closed in the default model.
MAR04709 | 2-deoxy-D-ribose-1-phosphate + hypoxanthine ⇌ deoxyinosine + Pi | cytosol | 2.4.2.1, 2.4.2.4 | TYMP or PNP | 2301, 37803
MAR09797 | adenine + H2O → hypoxanthine + NH3 | cytosol | - | - | - Closed in the default model.
MAR04520 | H2O + hypoxanthine + O2 → H2O2 + xanthine | cytosol | 1.17.3.2 | XDH | 11993848, 1643670, 3010873, 8343533
MAR04406 | glutamine + H2O + PRPP → 5-phosphoribosylamine + glutamate + PPi | cytosol | 2.4.2.14 | PPAT | 447621, 8380692
MAR04799 | 5-phosphoribosylamine + ATP + glycine → ADP + GAR + H+ + Pi | cytosol | 6.3.4.13 | GART | 8299947
MAR04705 | H2O + xanthosine-5-phosphate → Pi + xanthosine | cytosol | 3.1.3.5 | ACP3 or NT5C2 or NT5C1A or NT5C3A or NT5C or NT5E or NT5C3B or RBAK or NT5C1B or NT5M or NT5C1B-RDH14 | 11690631, 17405878, 6284244, 7999131 Closed in the default model.
MAR04663 | Pi + xanthosine → ribose-1-phosphate + xanthine | cytosol | 2.4.2.1 | PNP | 2301, 37803 Closed in the default model.
MAR04042 | aspartate + GTP + IMP → adenylosuccinate + GDP + 2 H+ + Pi | cytosol | 6.3.4.4 | ADSS2 or ADSS1 | 1592113
MAR04412 | AMP + fumarate ⇌ adenylosuccinate | cytosol | 4.3.2.2 | TNRC6B or ADSL | 1872474
MAR04417 | H2O + IMP → inosine + Pi | cytosol | 3.1.3.5 | ACP3 or NT5C2 or NT5C1A or NT5C3A or NT5C or NT5E or NT5C3B or RBAK or NT5C1B or NT5M or NT5C1B-RDH14 | 11690631, 7999131 Closed in the default model.
Insosine Kinase | ATP + inosine → ADP + H+ + IMP | cytosol | - | - | - Closed in the default model.
Adenosine Kinase | adenosine + GTP → AMP + GDP + H+ | cytosol | - | - | 16816105, 17403938 Closed in the default model.
Adenosine Kinase | adenosine + dGTP → AMP + dGDP + H+ | cytosol | - | - | 16816105, 17403938 Closed in the default model.
MAR04573 | dGDP + H+ + PEP → dGTP + pyruvate | cytosol | 2.7.1.40 | PKM or PKLR | 1009117, 7154942
MAR04570 | ADP + dGTP → ATP + dGDP | cytosol | 2.7.4.6 | NME1-NME2 or NME3 or NME4 or NME5 or NME7 or NME6 or NME1 or NME2 | 11768308, 2546816, 2832402 Closed in the default model.
MAR04081 | AMP + H2O → adenosine + Pi | extracellular | 3.1.3.5 | ACP3 or NT5C2 or NT5C1A or NT5C3A or NT5C or NT5E or NT5C3B or RBAK or NT5C1B or NT5M or NT5C1B-RDH14 | 1550832
MAR04482 | adenosine + H2O → inosine + NH3 | extracellular | 3.5.4.4 | ADA2 or ADA | 15016824 Closed in the default model.
MAR04082 | AMP + H2O → adenosine + Pi | mitochondria | 3.1.3.5 | ACP3 or NT5C2 or NT5C1A or NT5C3A or NT5C or NT5E or NT5C3B or RBAK or NT5C1B or NT5M or NT5C1B-RDH14 | 1550832 Closed in the default model.
MAR04022 | GTP → cGMP + PPi | cytosol | 4.6.1.1, 4.6.1.2 | (GUCY1B1 and GUCY1A1) or GUCY2C or ADCY2 or GUCY2F or ADCY7 or ADCY4 or GUCY2D or ADCY3 or ADCY10 or GUCY1A2 or ADCY8 or NPR2 or ADCY9 or ADCY1 or NPR1 or ADCY5 or ADCY6 | 11952099
MAR04048 | cGMP + H2O → GMP + H+ | cytosol | 3.1.4.17, 3.1.4.35 | PDE4A or PDE8A or PDE6C or PDE4C or PDE10A or PDE8B or PDE4D or PDE1A or PDE1B or PDE11A or PDE6A or PDE6B or IL18BP or PDE5A or PDE6H or PDE3B or PDE1C or PDE6D or PDE9A or PDE7B or PDE3A or PDE4B or PDE6G or PDE2A or PDE7A | 14604994 Closed in the default model.
MAR04080 | AMP + H2O → IMP + NH3 | cytosol | 3.5.4.17, 3.5.4.6 | AMPD2 or AMPD1 or AMPD3 | 12482028, 7034783 Closed in the default model.
MAR04086 | AMP + PPi ⇌ adenine + PRPP | extracellular | 2.4.2.7 | APRT | 6778226, 692402
MAR04134 | GDP + H2O → GMP + H+ + Pi | extracellular | 3.6.1.5, 3.6.1.6, 3.6.1.42 | ENTPD2 or ENTPD1 or ENTPD3 or CANT1 or ENTPD5 or ENTPD8 or ENTPD4 or ENTPD6 | 8529670
MAR04450 | GMP + H2O → guanosine + Pi | extracellular | 3.1.3.5 | ACP3 or NT5C2 or NT5C1A or NT5C3A or NT5C or NT5E or NT5C3B or RBAK or NT5C1B or NT5M or NT5C1B-RDH14 | 10899995
MAR04135 | ADP + GDP ⇌ ATP + GMP | mitochondria | 2.7.4.8 | GUK1 | 8663313
MAR04451 | ADP + GMP + H+ → ATP + guanosine | mitochondria | 2.7.1.73 | - | -
MAR04168 | GTP + H2O → GMP + H+ + PPi | cytosol | 3.6.1.19, 3.6.1.8 | ITPA | 11278832, 4310599
MAR04171 | GDP + H+ + PEP → GTP + pyruvate | cytosol | 2.7.1.40 | PKM or PKLR | 1009117, 7154942
MAR04290 | H2O + ITP → H+ + IDP + Pi | extracellular | 3.6.1.5 | ENTPD1 or ENTPD3 or ENTPD8 | 15652174, 16752921, 17095758 Closed in the default model.
MAR04486 | glucose + ITP → glucose-6-phosphate + H+ + IDP | cytosol | 2.7.1.1 | HKDC1 or HK1 or HK2 or HK3 | 16906315, 7061426, 7150652, 8717435 Closed in the default model.
MAR04488 | fructose + ITP → fructose-6-phosphate + H+ + IDP | cytosol | 2.7.1.1 | HKDC1 or HK1 or HK2 or HK3 | 16906315, 7061426, 7150652, 8717435 Closed in the default model.
MAR04492 | ITP + mannose → H+ + IDP + mannose-6-phosphate | cytosol | 2.7.1.1 | HKDC1 or HK1 or HK2 or HK3 | 16906315, 7061426, 7150652, 8717435 Closed in the default model.
MAR04495 | glucosamine + ITP → glucosamine-6-phosphate + H+ + IDP | cytosol | 2.7.1.1 | HKDC1 or HK1 or HK2 or HK3 | 16906315, 7061426, 7150652, 8717435 Closed in the default model.
MAR04611 | ATP + thioredoxin → dATP + H2O + oxidized thioredoxin | cytosol | 1.17.4.1 | (RRM2B and TXN2 and RRM1 and RRM2) or (RRM2B and TXN and RRM1 and RRM2) | 6121703, 8074691 Closed in the default model.
MAR04487 | dATP + glucose → dADP + glucose-6-phosphate + H+ | cytosol | 2.7.1.1 | HKDC1 or HK1 or HK2 or HK3 | 16906315, 7061426, 7150652, 8717435 Closed in the default model.
MAR04421 | dADP + H+ + PEP → dATP + pyruvate | cytosol | 2.7.1.40 | PKM or PKLR | 1009117, 7154942
MAR04489 | dATP + fructose → dADP + fructose-6-phosphate + H+ | cytosol | 2.7.1.1 | HKDC1 or HK1 or HK2 or HK3 | 16906315, 7061426, 7150652, 8717435 Closed in the default model.
MAR04480 | ADP + dADP → ATP + dAMP | cytosol | 2.7.4.11, 2.7.4.3 | AK2 or ACADVL or AK6 or ACOX3 or AK1 or ACADM or AK7 or AK3 or ACAD8 or AK5 or AK9 or AK4 or AK8 or ACAD9 | 11768308 Closed in the default model.
MAR04632 | dAMP + H2O → deoxyadenosine + Pi | cytosol | 3.1.3.5 | ACP3 or NT5C2 or NT5C1A or NT5C3A or NT5C or NT5E or NT5C3B or RBAK or NT5C1B or NT5M or NT5C1B-RDH14 | 11690631, 17405878, 6284244, 7999131 Closed in the default model.
MAR04493 | dATP + mannose → dADP + H+ + mannose-6-phosphate | cytosol | 2.7.1.1 | HKDC1 or HK1 or HK2 or HK3 | 16906315, 7061426, 7150652, 8717435 Closed in the default model.
MAR04496 | dATP + glucosamine → dADP + glucosamine-6-phosphate + H+ | cytosol | 2.7.1.1 | HKDC1 or HK1 or HK2 or HK3 | 16906315, 7061426, 7150652, 8717435
MAR04044 | ADP + dATP → ATP + dADP | cytosol | 2.7.4.6 | NME1-NME2 or NME3 or NME4 or NME5 or NME7 or NME6 or NME1 or NME2 | 11768308 Closed in the default model.
MAR04612 | ADP + thioredoxin → dADP + H2O + oxidized thioredoxin | cytosol | 1.17.4.1 | (RRM2B and TXN2 and RRM1 and RRM2) or (RRM2B and TXN and RRM1 and RRM2) | 6121703, 8074691
MAR04614 | GTP + thioredoxin → dGTP + H2O + oxidized thioredoxin | cytosol | 1.17.4.1 | (RRM2B and TXN2 and RRM1 and RRM2) or (RRM2B and TXN and RRM1 and RRM2) | 6121703, 8074691
MAR04615 | GDP + thioredoxin → dGDP + H2O + oxidized thioredoxin | cytosol | 1.17.4.1 | (RRM2B and TXN2 and RRM1 and RRM2) or (RRM2B and TXN and RRM1 and RRM2) | 6121703, 8074691 Closed in the default model.
MAR04617 | CTP + thioredoxin → dCTP + H2O + oxidized thioredoxin | cytosol | 1.17.4.1 | (RRM2B and TXN2 and RRM1 and RRM2) or (RRM2B and TXN and RRM1 and RRM2) | 6121703, 8074691 Closed in the default model.
MAR04618 | thioredoxin + UTP → dUTP + H2O + oxidized thioredoxin | cytosol | 1.17.4.1 | (RRM2B and TXN2 and RRM1 and RRM2) or (RRM2B and TXN and RRM1 and RRM2) | 6121703, 8074691 Closed in the default model.
MAR04619 | CDP + thioredoxin → dCDP + H2O + oxidized thioredoxin | cytosol | 1.17.4.1 | (RRM2B and TXN2 and RRM1 and RRM2) or (RRM2B and TXN and RRM1 and RRM2) | 6121703, 8074691 Closed in the default model.
MAR04621 | thioredoxin + UDP → dUDP + H2O + oxidized thioredoxin | cytosol | 1.17.4.1 | (RRM2B and TXN2 and RRM1 and RRM2) or (RRM2B and TXN and RRM1 and RRM2) | 6121703, 8074691
MAR04804 | 5-phosphoribosyl-4-carboxy-5-aminoimidazole + H+ ⇌ AIR + CO2 | cytosol | 4.1.1.21 | PAICS | 4772278
MAR04808 | ATP + glutamine + H2O + N-formyl-GAR → 5-phosphoribosylformylglycinamidine + ADP + glutamate + H+ + Pi | cytosol | 6.3.5.3 | PFAS | 6722784
MAR04802 | 5-phosphoribosylformylglycinamidine + ATP → ADP + AIR + 2 H+ + Pi | cytosol | 6.3.3.1 | GART | 4084560
MAR04810 | 5-phosphoribosyl-4-carboxy-5-aminoimidazole + aspartate + ATP → ADP + H+ + Pi + SAICAR | cytosol | 6.3.2.6 | PAICS | 17224163
MAR04812 | AICAR + fumarate ⇌ SAICAR | cytosol | 4.3.2.2 | TNRC6B or ADSL | 1872474
MAR04814 | 10-formyl-THF + AICAR → FAICAR + THF | cytosol | 2.1.2.3 | ATIC | 11381136 Closed in the default model.
MAR04038 | FAICAR → H2O + IMP | cytosol | 3.5.4.10 | ATIC | 8567683, 9332377 Closed in the default model.
MAR05301 | GTP + uridine → GDP + H+ + UMP | cytosol | 2.7.1.48 | UCK1 or UCK2 or UCKL1 | - Closed in the default model.
MAR06603 | H2O2 + urate → alloxan + 2 H+ + urea | extracellular | 1.11.1.7 | PRDX6 or EPX or PXDN or PXDNL or LPO | 10600166 Closed in the default model.
MAR07144 | ADP-ribose + H2O → AMP + 2 H+ + ribose-5-phosphate | cytosol | 3.6.1.13, 3.6.1.53 | TRPM2 or NUDT5 or ADPRM or NUDT9 | - Closed in the default model.
MAR08755 | H2O + hypoxanthine + O2 → H2O2 + xanthine | peroxisome | 1.17.3.2 | XDH | - Closed in the default model.
MAR04648 | H2O + NAD+ + xanthine → H+ + NADH + urate | peroxisome | 1.17.1.4 | XDH | 11246119, 12632927 Closed in the default model.
MAR04650 | H2O + O2 + xanthine → H2O2 + urate | peroxisome | 1.17.3.2 | XDH | 16087479, 1643670, 16756494, 18600557, 8343533 Closed in the default model.
MAR04016 | ADP + GTP → ATP + GDP | cytosol | 2.7.4.6 | NME1-NME2 or NME3 or NME4 or NME5 or NME7 or NME6 or NME1 or NME2 | 11768308 Closed in the default model.
MAR04018 | ADP + GTP → ATP + GDP | mitochondria | 2.7.4.6 | NME1-NME2 or NME3 or NME4 or NME5 or NME7 or NME6 or NME1 or NME2 | 11768308 Closed in the default model.
MAR04291 | ADP + ITP → ATP + IDP | cytosol | 2.7.4.6 | NME1-NME2 or NME3 or NME4 or NME5 or NME7 or NME6 or NME1 or NME2 | 11768308 Closed in the default model.
MAR04420 | ADP + dATP → ATP + dADP | mitochondria | 2.7.4.6 | NME1-NME2 or NME3 or NME4 or NME5 or NME7 or NME6 or NME1 or NME2 | 11768308
MAR04572 | ADP + dGTP → ATP + dGDP | mitochondria | 2.7.4.6 | NME1-NME2 or NME3 or NME4 or NME5 or NME7 or NME6 or NME1 or NME2 | 11768308, 2546816, 2832402 Closed in the default model.

Genes: ENTPD2, ENTPD1, ENTPD3, CANT1, ENTPD5, ENTPD8, ENTPD4, ENTPD6, GUCY1B1, GUCY1A1, GUCY2C, ADCY2, GUCY2F, ADCY7, ADCY4, GUCY2D, ADCY3, ADCY10, GUCY1A2, ADCY8, NPR2, ADCY9, ADCY1, NPR1, ADCY5, ADCY6, AK2, AK6, AK1, AK7, AK3, AK5, AK9, AK4, AK8, TAF9, ACP3, NT5C2, NT5C1A, NT5C3A, NT5C, NT5E, NT5C3B, RBAK, NT5C1B, NT5M, NT5C1B-RDH14, ADK, DCK, PDE4A, PDE8A, PDE6C, PDE4C, PDE10A, PDE8B, PDE4D, PDE1A, PDE1B, PDE11A, PDE6A, PDE6B, IL18BP, PDE5A, PDE6H, PDE3B, PDE1C, PDE6D, PDE9A, PDE7B, PDE3A, PDE4B, PDE6G, PDE2A, PDE7A, GUK1, ATIC, IMPDH1, IMPDH2, ADSS2, ADSS1, GMPS, AMPD2, AMPD1, AMPD3, APRT, ITPA, PKM, PKLR, PPAT, TNRC6B, ADSL, HPRT1, GMPR2, GMPR, ACADVL, ACOX3, ACADM, ACAD8, ACAD9, ADA2, ADA, HKDC1, HK1, HK2, HK3, GDA, XDH, PNP, DGUOK, TYMP, RRM2B, TXN2, RRM1, RRM2, TXN, GART, PAICS, PFAS, UCK1, UCK2, UCKL1, PRDX6, EPX, PXDN, PXDNL, LPO, TRPM2, NUDT5, ADPRM, NUDT9, NME1-NME2, NME3, NME4, NME5, NME7, NME6, NME1, NME2

Subsystem: Purine metabolism